# Degradation of flavonoids - Mycobacterium avium subsp. avium
KEGG pathway mavm00946
Organism: Mycobacterium avium subsp. avium (Prokaryotes > Bacteria > Actinomycetota > Mycobacterium)
The steps and any description are KEGG's general ones. This genome's genes are matched to them by orthology.
Only part of this genome's gene assignments is listed here.
Class: Metabolism > Biosynthesis of other secondary metabolites

Reactions
* Daidzin => Daidzein. Daidzin + H2O <=> Daidzein + beta-D-Glucose (R13051, EC 3.2.1.21). Catalysed by beta-glucosidase: bglB (MAA44156_04432).
* Genistin => Genistein. Genistin + H2O <=> Genistein + beta-D-Glucose (R13052, EC 3.2.1.21). Catalysed by beta-glucosidase: bglB.
* Isoquercitrin => Quercetin. Isoquercitrin + H2O <=> Quercetin + beta-D-Glucose (R13065, EC 3.2.1.21). Catalysed by beta-glucosidase: bglB.
* Naringenin 7-O-beta-D-glucoside => Naringenin. Naringenin 7-O-beta-D-glucoside + H2O <=> Naringenin + beta-D-Glucose (R13081, EC 3.2.1.21). Catalysed by beta-glucosidase: bglB.
